Pyrimidine synthesis in Escherichia coli IAI39
Subsystem of AGORA2 Escherichia coli IAI39, a genome-scale metabolic model of Escherichia coli IAI39, version 2.01. It holds 23 reactions and 22 genes.

reaction | equation | compartment | EC | gene rule | PMID
CBPS: Carbamoyl-Phosphate Synthase (Glutamine-Hydrolysing) | 2 ATP + L-glutamine + Water + Bicarbonate => 2 ADP + Carbamoyl phosphate + L-glutamate + 2 proton + hydrogenphosphate | cytosol | 6.3.5.5 | 585057.6.35_4.peg or 585057.6.36_1.peg | -
ASPCT: aspartate carbamoyltransferase | L-aspartate + Carbamoyl phosphate => N-Carbamoyl-L-aspartate + proton + hydrogenphosphate | cytosol | 2.1.3.2 | 585057.6.4871_5.peg | -
DHORTS: Dihydroorotase | (S)-dihydroorotate + Water <=> N-Carbamoyl-L-aspartate + proton | cytosol | 3.5.2.3 | 585057.6.2183_6.peg | -
CTPS2: CTP Synthase (Glutamine) | ATP + L-glutamine + Water + UTP => ADP + CTP + L-glutamate + 2 proton + hydrogenphosphate | cytosol | 6.3.4.2 | 585057.6.3322_19.peg | -
DHORD2: dihydoorotic acid dehydrogenase (quinone8) | (S)-dihydroorotate + Ubiquinone-8 => Orotate + Ubiquinol-8 | cytosol | 1.3.5.2 | 585057.6.2293_7.peg | -
OROTPT: Orotidine-5-phosphate pyrophosphate phosphoribosyltransferase | Orotate + 5-Phospho-alpha-D-ribose 1-diphosphate => Orotidine 5-phosphate + Diphosphate | cytosol | 2.4.2.10 | 585057.6.4312_13.peg | -
OMPDC: Orotidine-5-Phosphate Decarboxylase | proton + Orotidine 5-phosphate => Carbon dioxide + UMP | cytosol | 4.1.1.23 | 585057.6.1693_14.peg | -
DHORD5: dihydroorotic acid (menaquinone-8) | (S)-dihydroorotate + Menaquinone 8 => Menaquinol 8 + Orotate | cytosol | 1.3.5.2 | 585057.6.2293_7.peg | -
URIK1: Uridine Kinase (ATP:Uridine) | ATP + Uridine => ADP + proton + UMP | cytosol | 2.7.1.213, 2.7.1.48 | ECIAI39_0947 or YP_002406969.1 or (YP_002409149.1 or ECIAI39_3225) | -
URIK10: cytidine kinase (dCTP:Cytidine) | Cytidine + dCTP => CMP + dCDP + proton | cytosol | 2.7.1.48 | ECIAI39_0947 or (YP_002409149.1 or ECIAI39_3225) | -
URIK11: cytidine kinase (dUTP:Cytidine) | Cytidine + dUTP => CMP + dUDP + proton | cytosol | 2.7.1.48 | ECIAI39_0947 or (ECIAI39_3225 or YP_002409149.1) | -
URIK12: cytidine kinase (dATP:Cytidine) | Cytidine + dATP => CMP + dADP + proton | cytosol | 2.7.1.48 | ECIAI39_0947 or (YP_002409149.1 or ECIAI39_3225) | -
URIK13: cytidine kinase (dGTP:Cytidine) | Cytidine + dGTP => CMP + dGDP + proton | cytosol | 2.7.1.48 | ECIAI39_0947 or (ECIAI39_3225 or YP_002409149.1) | -
URIK14: cytidine kinase (dTTP:Cytidine) | Cytidine + dTTP => CMP + dTDP + proton | cytosol | 2.7.1.48 | ECIAI39_0947 or (YP_002409149.1 or ECIAI39_3225) | -
URIK2: uridine kinase (GTP:Uridine) | GTP + Uridine => GDP + proton + UMP | cytosol | 2.7.1.48 | ECIAI39_0947 or YP_002406969.1 or (YP_002409149.1 or ECIAI39_3225) | -
URIK3: uridine kinase (ITP:Uridine) | ITP(3-) + Uridine => proton + IDP(3-) + UMP | cytosol | 2.7.1.48 | ECIAI39_0947 or YP_002406969.1 or (ECIAI39_3225 or YP_002409149.1) | -
URIK4: uridine kinase (UTP:Uridine) | Uridine + UTP => proton + UDP + UMP | cytosol | 2.7.1.48 | ECIAI39_0947 or (ECIAI39_3225 or YP_002409149.1) | -
URIK5: uridine kinase (dCTP:Uridine) | dCTP + Uridine => dCDP + proton + UMP | cytosol | 2.7.1.48 | ECIAI39_0947 or (ECIAI39_3225 or YP_002409149.1) | -
URIK6: uridine kinase (dUTP:Uridine) | dUTP + Uridine => dUDP + proton + UMP | cytosol | 2.7.1.48 | ECIAI39_0947 or (YP_002409149.1 or ECIAI39_3225) | -
URIK7: uridine kinase (dATP:Uridine) | dATP + Uridine => dADP + proton + UMP | cytosol | 2.7.1.48 | ECIAI39_0947 or (ECIAI39_3225 or YP_002409149.1) | -
URIK8: uridine kinase (dGTP:Uridine) | dGTP + Uridine => dGDP + proton + UMP | cytosol | 2.7.1.48 | ECIAI39_0947 or (YP_002409149.1 or ECIAI39_3225) | -
URIK9: uridine kinase (dTTP:Uridine) | dTTP + Uridine => dTDP + proton + UMP | cytosol | 2.7.1.48 | ECIAI39_0947 or (ECIAI39_3225 or YP_002409149.1) | -
YUMPS: yUMP synthetase | alpha-D-Ribose 5-phosphate + uracil <=> Water + Pseudouridine 5-phosphate | cytosol | 4.2.1.70 | ((ECIAI39_3663 or YP_002409566.1) and (ECIAI39_2467 or YP_002408423.1)) or (ECIAI39_1605 and ECIAI39_2002 and ECIAI39_2799 and ECIAI39_0061 and ECIAI39_2075 and ECIAI39_2324) | -

Genes: 585057.6.4871_5.peg, 585057.6.35_4.peg, 585057.6.36_1.peg, 585057.6.3322_19.peg, 585057.6.2293_7.peg, 585057.6.2183_6.peg, 585057.6.1693_14.peg, 585057.6.4312_13.peg, ECIAI39_0947, YP_002406969.1, YP_002409149.1, ECIAI39_3225, ECIAI39_3663, YP_002409566.1, ECIAI39_2467, YP_002408423.1, ECIAI39_1605, ECIAI39_2002, ECIAI39_2799, ECIAI39_0061, ECIAI39_2075, ECIAI39_2324